Metabolic pathways - Sphingomonas morindae (part 4 of 7)
KEGG pathway smor01100
Organism: Sphingomonas morindae (Prokaryotes > Bacteria > Alphaproteobacteria > Sphingomonas)
Derived from the reference map by orthology, which does not show that the pathway is active here.
Only part of this genome's gene assignments is listed here.

Pimeloyl-ACP biosynthesis, BioC-BioH pathway, malonyl-ACP => pimeloyl-ACP (module M00572, partly present)
10) Pimeloyl-[acyl-carrier protein] methyl ester <=> Pimeloyl-[acyl-carrier protein]. Reaction R09725.

Leucine degradation, leucine => acetoacetate + acetyl-CoA (module M00036, partly present)
1) L-Leucine <=> 4-Methyl-2-oxopentanoate. L-Leucine + 2-Oxoglutarate <=> 4-Methyl-2-oxopentanoate + L-Glutamate (R01090, EC 2.6.1.42). Catalysed by branched-chain amino acid aminotransferase: LHA26_10305.
2) 4-Methyl-2-oxopentanoate + Enzyme N6-(lipoyl)lysine => [Dihydrolipoyllysine-residue (2-methylpropanoyl)transferase] S-(3-methylbutanoyl)dihydrolipoyllysine. 4-Methyl-2-oxopentanoate + Thiamin diphosphate <=> 3-Methyl-1-hydroxybutyl-ThPP + CO2 (R07601, EC 1.2.4.4). Catalysed by 2-oxoisovalerate dehydrogenase E1 component subunit alpha: LHA26_14090; 2-oxoisovalerate dehydrogenase E1 component subunit beta: LHA26_14095. Then: 3-Methyl-1-hydroxybutyl-ThPP + Enzyme N6-(lipoyl)lysine <=> [Dihydrolipoyllysine-residue (2-methylpropanoyl)transferase] S-(3-methylbutanoyl)dihydrolipoyllysine + Thiamin diphosphate (R07602, EC 1.2.4.4). Catalysed by 2-oxoisovalerate dehydrogenase E1 component subunit alpha: LHA26_14090; 2-oxoisovalerate dehydrogenase E1 component subunit beta: LHA26_14095.
3) [Dihydrolipoyllysine-residue (2-methylpropanoyl)transferase] S-(3-methylbutanoyl)dihydrolipoyllysine <=> 3-Methylbutanoyl-CoA + Enzyme N6-(dihydrolipoyl)lysine. 3-Methylbutanoyl-CoA + Enzyme N6-(dihydrolipoyl)lysine <=> CoA + [Dihydrolipoyllysine-residue (2-methylpropanoyl)transferase] S-(3-methylbutanoyl)dihydrolipoyllysine (R04097, EC 2.3.1.168). Catalysed by 2-oxoisovalerate dehydrogenase E2 component (dihydrolipoyl transacylase): LHA26_14100.
4) Enzyme N6-(dihydrolipoyl)lysine <=> Enzyme N6-(lipoyl)lysine. Reaction R07618 (LHA26_02010, lpdA), as in step 6 of module M00009.
5) From the product of step 3: 3-Methylbutanoyl-CoA <=> 3-Methylcrotonyl-CoA. 3-Methylbutanoyl-CoA + FAD <=> 3-Methylcrotonyl-CoA + FADH2 (R04095, EC 1.3.8.4). Catalysed by isovaleryl-CoA dehydrogenase: LHA26_08235.
6) 3-Methylcrotonyl-CoA <=> 3-Methylglutaconyl-CoA. ATP + 3-Methylcrotonyl-CoA + HCO3- <=> ADP + Orthophosphate + 3-Methylglutaconyl-CoA (R04138, EC 6.4.1.4). Catalysed by 3-methylcrotonyl-CoA carboxylase alpha subunit: LHA26_08245; 3-methylcrotonyl-CoA carboxylase beta subunit: LHA26_08240.
7) 3-Methylglutaconyl-CoA <=> (S)-3-Hydroxy-3-methylglutaryl-CoA. Reaction R02085.
8) (S)-3-Hydroxy-3-methylglutaryl-CoA <=> Acetoacetate. Reaction R01360.

Heme biosynthesis, plants and bacteria, glutamate => heme (module M00121, partly present)
1) L-Glutamate <=> L-Glutamyl-tRNA(Glu). tRNA(Glu) + L-Glutamate + ATP <=> L-Glutamyl-tRNA(Glu) + Diphosphate + AMP (R05578, EC 6.1.1.17). Catalysed by glutamyl-tRNA synthetase: LHA26_02425, gltX (LHA26_10595).
2) L-Glutamyl-tRNA(Glu) <=> (S)-4-Amino-5-oxopentanoate. Reaction R04109.
3) (S)-4-Amino-5-oxopentanoate <=> 5-Aminolevulinate. 5-Aminolevulinate <=> (S)-4-Amino-5-oxopentanoate (R02272, EC 5.4.3.8). Catalysed by glutamate-1-semialdehyde 2,1-aminomutase: LHA26_05795.
4) 5-Aminolevulinate <=> Porphobilinogen. 2 5-Aminolevulinate <=> Porphobilinogen + 2 H2O (R00036, EC 4.2.1.24). Catalysed by porphobilinogen synthase: hemB (LHA26_15595).
5) Porphobilinogen <=> Hydroxymethylbilane. 4 Porphobilinogen + H2O <=> Hydroxymethylbilane + 4 Ammonia (R00084, EC 2.5.1.61). Catalysed by hydroxymethylbilane synthase: hemC (LHA26_07470).
6) Hydroxymethylbilane <=> Uroporphyrinogen III. Reaction R03165.
7) Uroporphyrinogen III <=> Coproporphyrinogen III. Uroporphyrinogen III <=> Coproporphyrinogen III + 4 CO2 (R03197, EC 4.1.1.37). Catalysed by uroporphyrinogen decarboxylase: hemE (LHA26_07220).
8) Coproporphyrinogen III <=> Protoporphyrinogen IX. Coproporphyrinogen III + Oxygen <=> Protoporphyrinogen IX + 2 CO2 + 2 H2O (R03220, EC 1.3.3.3). Catalysed by coproporphyrinogen III oxidase: hemF (LHA26_13250).
9) Protoporphyrinogen IX <=> Protoporphyrin. Reaction R03222 or R09489 or R12605.
10) Protoporphyrin <=> Heme. Protoporphyrin + Fe2+ <=> Heme + 2 H+ (R00310, EC 4.98.1.1). Catalysed by protoporphyrin/coproporphyrin ferrochelatase: hemH (LHA26_06365).

PreQ1 biosynthesis, GTP => 7-Aminomethyl-7-deazaguanine (module M00988, partly present)
1) GTP <=> Formamidopyrimidine nucleoside triphosphate. Reaction R00428 (folE), as in step 1 of module M00126.
2) Formamidopyrimidine nucleoside triphosphate <=> 2,5-Diaminopyrimidine nucleoside triphosphate. Reaction R05046 (folE), as in step 2 of module M00126.
3) 2,5-Diaminopyrimidine nucleoside triphosphate <=> 2,5-Diamino-6-(5'-triphosphoryl-3',4'-trihydroxy-2'-oxopentyl)-amino-4-oxopyrimidine. Reaction R05048 (folE), as in step 3 of module M00126.
4) 2,5-Diamino-6-(5'-triphosphoryl-3',4'-trihydroxy-2'-oxopentyl)-amino-4-oxopyrimidine <=> 7,8-Dihydroneopterin 3'-triphosphate. Reaction R04639 (folE), as in step 4 of module M00126.
5) 7,8-Dihydroneopterin 3'-triphosphate <=> 6-Carboxy-5,6,7,8-tetrahydropterin. Reaction R09959.
6) 6-Carboxy-5,6,7,8-tetrahydropterin <=> 7-Carboxy-7-carbaguanine. 6-Carboxy-5,6,7,8-tetrahydropterin <=> 7-Carboxy-7-carbaguanine + Ammonia (R10002, EC 4.3.99.3). Catalysed by 7-carboxy-7-deazaguanine synthase: queE (LHA26_13220).
7) 7-Carboxy-7-carbaguanine <=> 7-Cyano-7-carbaguanine. 2 ATP + Ammonia + 7-Carboxy-7-carbaguanine <=> 2 AMP + 2 Diphosphate + 7-Cyano-7-carbaguanine (R09978, EC 6.3.4.20). Catalysed by 7-cyano-7-deazaguanine synthase: queC (LHA26_13215).
8) 7-Cyano-7-carbaguanine <=> 7-Aminomethyl-7-carbaguanine. 7-Aminomethyl-7-carbaguanine + 2 NADP+ <=> 7-Cyano-7-carbaguanine + 2 NADPH + 2 H+ (R07605, EC 1.7.1.13). Catalysed by 7-cyano-7-deazaguanine reductase: queF (LHA26_08390).

De novo pyrimidine biosynthesis, glutamine (+ PRPP) => UMP (module M00051, partly present)
1) L-Glutamine <=> Carbamoyl phosphate. 2 ATP + L-Glutamine + HCO3- + H2O <=> 2 ADP + Orthophosphate + L-Glutamate + Carbamoyl phosphate (R00575, EC 6.3.5.5). Catalysed by carbamoyl-phosphate synthase large subunit: carB (LHA26_00740); carbamoyl-phosphate synthase small subunit: carA (LHA26_00745).
2) Carbamoyl phosphate <=> N-Carbamoyl-L-aspartate. Carbamoyl phosphate + L-Aspartate <=> Orthophosphate + N-Carbamoyl-L-aspartate (R01397, EC 2.1.3.2). Catalysed by aspartate carbamoyltransferase catalytic subunit: LHA26_01700.
3) N-Carbamoyl-L-aspartate <=> (S)-Dihydroorotate. (S)-Dihydroorotate + H2O <=> N-Carbamoyl-L-aspartate (R01993, EC 3.5.2.3). Catalysed by dihydroorotase: LHA26_01250, LHA26_01705.
4) (S)-Dihydroorotate <=> Orotate. (S)-Dihydroorotate + Quinone <=> Orotate + Hydroquinone (R01868, EC 1.3.5.2). Catalysed by dihydroorotate dehydrogenase: LHA26_07960.
5) Orotate + 5-Phospho-alpha-D-ribose 1-diphosphate <=> Orotidine 5'-phosphate. Orotidine 5'-phosphate + Diphosphate <=> Orotate + 5-Phospho-alpha-D-ribose 1-diphosphate (R01870, EC 2.4.2.10). Catalysed by orotate phosphoribosyltransferase: pyrE (LHA26_10845).
6) Orotidine 5'-phosphate <=> UMP. Orotidine 5'-phosphate <=> UMP + CO2 (R00965, EC 4.1.1.23). Catalysed by orotidine-5'-phosphate decarboxylase: pyrF (LHA26_12855).

Ubiquinone biosynthesis, prokaryotes, chorismate (+ polyprenyl-PP) => ubiquinol (module M00117, partly present)
1) Chorismate <=> 4-Hydroxybenzoate. Reaction R01302.
2) 4-Hydroxybenzoate + all-trans-Polyprenyl diphosphate <=> 4-Hydroxy-3-polyprenylbenzoate. all-trans-Polyprenyl diphosphate + 4-Hydroxybenzoate <=> 4-Hydroxy-3-polyprenylbenzoate + Diphosphate (R05000, EC 2.5.1.39). Catalysed by 4-hydroxybenzoate polyprenyltransferase: ubiA (LHA26_09955).
3) 4-Hydroxy-3-polyprenylbenzoate <=> 2-Polyprenylphenol. Reaction R04985.
4) 2-Polyprenylphenol <=> 2-Polyprenyl-6-hydroxyphenol. Reaction R08768.
5) 2-Polyprenyl-6-hydroxyphenol <=> 2-Polyprenyl-6-methoxyphenol. 2-Polyprenyl-6-hydroxyphenol + S-Adenosyl-L-methionine <=> 2-Polyprenyl-6-methoxyphenol + S-Adenosyl-L-homocysteine (R08769, EC 2.1.1.222). Catalysed by 2-polyprenyl-6-hydroxyphenyl methylase / 3-demethylubiquinone-9 3-methyltransferase: ubiG (LHA26_04880).
6) 2-Polyprenyl-6-methoxyphenol <=> 2-Methoxy-6-all-trans-polyprenyl-1,4-benzoquinol. 2-Polyprenyl-6-methoxyphenol + Oxygen <=> 2-Methoxy-6-all-trans-polyprenyl-1,4-benzoquinol + H2O (R12658, EC 1.14.13.-). Catalysed by 2-octaprenyl-6-methoxyphenol hydroxylase: LHA26_07610.
7) 2-Methoxy-6-all-trans-polyprenyl-1,4-benzoquinol <=> 5-Methoxy-2-methyl-3-(all-trans-polyprenyl)benzene-1,4-diol. S-Adenosyl-L-methionine + 2-Methoxy-6-all-trans-polyprenyl-1,4-benzoquinol <=> S-Adenosyl-L-homocysteine + 5-Methoxy-2-methyl-3-(all-trans-polyprenyl)benzene-1,4-diol (R09737, EC 2.1.1.201). Catalysed by demethylmenaquinone methyltransferase / 2-methoxy-6-polyprenyl-1,4-benzoquinol methylase: LHA26_09935.
8) 5-Methoxy-2-methyl-3-(all-trans-polyprenyl)benzene-1,4-diol <=> 3-Demethylubiquinol. 5-Methoxy-2-methyl-3-(all-trans-polyprenyl)benzene-1,4-diol + Reduced acceptor + Oxygen <=> 3-Demethylubiquinol + Acceptor + H2O (R12067, EC 1.14.99.60). Catalysed by 3-demethoxyubiquinol 3-hydroxylase: LHA26_12140.
9) 3-Demethylubiquinol <=> Ubiquinol. S-Adenosyl-L-methionine + 3-Demethylubiquinol <=> S-Adenosyl-L-homocysteine + Ubiquinol (R12657, EC 2.1.1.64). Catalysed by 2-polyprenyl-6-hydroxyphenyl methylase / 3-demethylubiquinone-9 3-methyltransferase: ubiG.

Thiamine biosynthesis, prokaryotes, AIR (+ DXP/tyrosine) => TMP/TPP (module M00127, partly present)
1) Sulfur-carrier protein <=> Adenylyl-[sulfur-carrier protein]. Reaction R07459.
2) Adenylyl-[sulfur-carrier protein] <=> Thiocarboxy-[sulfur-carrier protein]. Reaction R07461.
3) New starting compound: L-Tyrosine <=> Iminoglycine. Reaction R10246.
4) 1-Deoxy-D-xylulose 5-phosphate + Iminoglycine + Thiocarboxy-[sulfur-carrier protein] <=> 2-[(2R,5Z)-2-Carboxy-4-methylthiazol-5(2H)-ylidene]ethyl phosphate. 1-Deoxy-D-xylulose 5-phosphate + Iminoglycine + Thiocarboxy-[sulfur-carrier protein] <=> 2-[(2R,5Z)-2-Carboxy-4-methylthiazol-5(2H)-ylidene]ethyl phosphate + Sulfur-carrier protein + 2 H2O (R10247, EC 2.8.1.10). Catalysed by thiazole synthase: LHA26_04245.
5) 2-[(2R,5Z)-2-Carboxy-4-methylthiazol-5(2H)-ylidene]ethyl phosphate <=> 2-(2-Carboxy-4-methylthiazol-5-yl)ethyl phosphate. Reaction R09977.
6) New starting compound: Aminoimidazole ribotide <=> 4-Amino-2-methyl-5-(phosphooxymethyl)pyrimidine. Aminoimidazole ribotide + S-Adenosyl-L-methionine <=> 4-Amino-2-methyl-5-(phosphooxymethyl)pyrimidine + 5'-Deoxyadenosine + L-Methionine + Formate + CO (R03472, EC 4.1.99.17). Catalysed by phosphomethylpyrimidine synthase: thiC (LHA26_06905).
7) 4-Amino-2-methyl-5-(phosphooxymethyl)pyrimidine <=> 4-Amino-5-hydroxymethyl-2-methylpyrimidine diphosphate. ATP + 4-Amino-2-methyl-5-(phosphooxymethyl)pyrimidine <=> ADP + 4-Amino-5-hydroxymethyl-2-methylpyrimidine diphosphate (R04509, EC 2.7.4.7). Catalysed by hydroxymethylpyrimidine/phosphomethylpyrimidine kinase: thiD (LHA26_13910), thiD (LHA26_19215).
8) 4-Amino-5-hydroxymethyl-2-methylpyrimidine diphosphate + 2-(2-Carboxy-4-methylthiazol-5-yl)ethyl phosphate <=> Thiamin monophosphate. 4-Amino-5-hydroxymethyl-2-methylpyrimidine diphosphate + 2-(2-Carboxy-4-methylthiazol-5-yl)ethyl phosphate <=> Thiamin monophosphate + Diphosphate + CO2 (R10712, EC 2.5.1.3). Catalysed by thiamine-phosphate pyrophosphorylase: thiE (LHA26_10450).
9) Thiamin monophosphate <=> Thiamin diphosphate. ATP + Thiamin monophosphate <=> ADP + Thiamin diphosphate (R00617, EC 2.7.4.16). Catalysed by thiamine-monophosphate kinase: thiL (LHA26_07375).

Pyridoxal phosphate biosynthesis, erythrose-4P => pyridoxal-P (module M00124, partly present)
1) D-Erythrose 4-phosphate <=> 4-Phospho-D-erythronate. Reaction R01825.
2) 4-Phospho-D-erythronate <=> 2-Oxo-3-hydroxy-4-phosphobutanoate. Reaction R04210.
3) 2-Oxo-3-hydroxy-4-phosphobutanoate <=> O-Phospho-4-hydroxy-L-threonine. O-Phospho-4-hydroxy-L-threonine + 2-Oxoglutarate <=> 2-Oxo-3-hydroxy-4-phosphobutanoate + L-Glutamate (R05085, EC 2.6.1.52). Catalysed by phosphoserine aminotransferase: LHA26_05965.
4) O-Phospho-4-hydroxy-L-threonine <=> 2-Amino-3-oxo-4-phosphonooxybutyrate. O-Phospho-4-hydroxy-L-threonine + NAD+ <=> 2-Amino-3-oxo-4-phosphonooxybutyrate + NADH + H+ (R05681, EC 1.1.1.262). Catalysed by 4-hydroxythreonine-4-phosphate dehydrogenase: pdxA (LHA26_01215).
5) 2-Amino-3-oxo-4-phosphonooxybutyrate <=> 3-Amino-2-oxopropyl phosphate. 2-Amino-3-oxo-4-phosphonooxybutyrate <=> 3-Amino-2-oxopropyl phosphate + CO2 (R07406, EC 1.1.1.262). Catalysed by 4-hydroxythreonine-4-phosphate dehydrogenase: pdxA.
6) 3-Amino-2-oxopropyl phosphate <=> Pyridoxine phosphate. 3-Amino-2-oxopropyl phosphate + 1-Deoxy-D-xylulose 5-phosphate <=> Pyridoxine phosphate + Orthophosphate + 2 H2O (R05838, EC 2.6.99.2). Catalysed by pyridoxine 5-phosphate synthase: LHA26_10840.
7) Pyridoxine phosphate <=> Pyridoxal phosphate. Pyridoxine phosphate + Oxygen <=> Hydrogen peroxide + Pyridoxal phosphate (R00278, EC 1.4.3.5). Catalysed by pyridoxamine 5'-phosphate oxidase: pdxH (LHA26_08725).

Methylcitrate cycle (module M00982, partly present)
1) Oxaloacetate + Propanoyl-CoA <=> 2-Methylcitrate. Reaction R00931.
2) 2-Methylcitrate <=> 2-Methyl-trans-aconitate. Reaction R11263.
3) 2-Methyl-trans-aconitate <=> (Z)-But-2-ene-1,2,3-tricarboxylate. Reaction R11264.
4) (Z)-But-2-ene-1,2,3-tricarboxylate <=> (2S,3R)-3-Hydroxybutane-1,2,3-tricarboxylate. (2S,3R)-3-Hydroxybutane-1,2,3-tricarboxylate <=> (Z)-But-2-ene-1,2,3-tricarboxylate + H2O (R04425, EC 4.2.1.99). Catalysed by aconitate hydratase A / 2-methylisocitrate dehydratase: acnA.
5) (2S,3R)-3-Hydroxybutane-1,2,3-tricarboxylate <=> Succinate. (2S,3R)-3-Hydroxybutane-1,2,3-tricarboxylate <=> Pyruvate + Succinate (R00409, EC 4.1.3.30). Catalysed by isocitrate/methylisocitrate lyase: LHA26_10115.
6) Succinate <=> Fumarate. Reaction R02164 (sdhA, LHA26_03800, sdhD), as in step 8 of module M00009.
7) Fumarate <=> (S)-Malate. Reaction R01082 (LHA26_14020, fumC), as in step 9 of module M00009.
8) (S)-Malate <=> Oxaloacetate. Reaction R00342 (mdh), as in step 6 of module M00012.

Tyrosine degradation, tyrosine => homogentisate (module M00044, partly present)
1) L-Tyrosine <=> 3-(4-Hydroxyphenyl)pyruvate. L-Tyrosine + 2-Oxoglutarate <=> 3-(4-Hydroxyphenyl)pyruvate + L-Glutamate (R00734, EC 2.6.1.1, 2.6.1.9). Catalysed by aspartate aminotransferase: LHA26_06780; histidinol-phosphate aminotransferase: hisC.
2) 3-(4-Hydroxyphenyl)pyruvate <=> Homogentisate. 3-(4-Hydroxyphenyl)pyruvate + Oxygen <=> Homogentisate + CO2 (R02521, EC 1.13.11.27). Catalysed by 4-hydroxyphenylpyruvate dioxygenase: hppD (LHA26_10335).
3) Homogentisate <=> 4-Maleylacetoacetate. Homogentisate + Oxygen <=> 4-Maleylacetoacetate (R02519, EC 1.13.11.5). Catalysed by homogentisate 1,2-dioxygenase: hmgA (LHA26_10340).
4) 4-Maleylacetoacetate <=> 4-Fumarylacetoacetate. Reaction R03181.
5) 4-Fumarylacetoacetate <=> Acetoacetate + Fumarate. Acetoacetate + Fumarate <=> 4-Fumarylacetoacetate + H2O (R01364, EC 3.7.1.2). Catalysed by fumarylacetoacetase: fahA (LHA26_10345).

Assimilatory sulfate reduction, sulfate => H2S (module M00176, partly present)
1) Sulfate <=> Adenylyl sulfate. ATP + Sulfate <=> Diphosphate + Adenylyl sulfate (R00529, EC 2.7.7.4). Catalysed by bifunctional enzyme CysN/CysC: cysN (LHA26_11610); sulfate adenylyltransferase subunit 2: cysD (LHA26_11615).
2) Adenylyl sulfate <=> 3'-Phosphoadenylyl sulfate. ATP + Adenylyl sulfate <=> ADP + 3'-Phosphoadenylyl sulfate (R00509, EC 2.7.1.25). Catalysed by bifunctional enzyme CysN/CysC: cysN.
3) 3'-Phosphoadenylyl sulfate <=> Sulfite. Thioredoxin + 3'-Phosphoadenylyl sulfate <=> Thioredoxin disulfide + Sulfite + Adenosine 3',5'-bisphosphate (R02021, EC 1.8.4.8). Catalysed by phosphoadenosine phosphosulfate reductase: LHA26_01180.
4) Sulfite <=> Hydrogen sulfide. Hydrogen sulfide + 3 NADP+ + 3 H2O <=> Sulfite + 3 NADPH + 3 H+ (R00858, EC 1.8.1.2). Catalysed by sulfite reductase (NADPH) hemoprotein beta-component: LHA26_01170.

Galactonate degradation, De Ley-Doudoroff pathway, galactonate => glycerate-3P (module M00552, partly present)
1) D-Galactonate <=> 2-Dehydro-3-deoxy-D-galactonate. Reaction R03033.
2) 2-Dehydro-3-deoxy-D-galactonate <=> 2-Dehydro-3-deoxy-6-phospho-D-galactonate. ATP + 2-Dehydro-3-deoxy-D-galactonate <=> ADP + 2-Dehydro-3-deoxy-6-phospho-D-galactonate (R03387, EC 2.7.1.58). Catalysed by 2-dehydro-3-deoxygalactonokinase: LHA26_06160.
3) 2-Dehydro-3-deoxy-6-phospho-D-galactonate <=> D-Glyceraldehyde 3-phosphate. 2-Dehydro-3-deoxy-6-phospho-D-galactonate <=> Pyruvate + D-Glyceraldehyde 3-phosphate (R01064, EC 4.1.2.21). Catalysed by 2-dehydro-3-deoxyphosphogalactonate aldolase: LHA26_06165.
4) D-Glyceraldehyde 3-phosphate <=> 3-Phospho-D-glyceroyl phosphate. Reaction R01061 (gap), as in step 5 of module M00003.
5) 3-Phospho-D-glyceroyl phosphate <=> 3-Phospho-D-glycerate. Reaction R01512 (LHA26_04275), as in step 4 of module M00003.

Galacturonate degradation, bacteria, galacturonate => pyruvate + glyceraldehyde-3P (module M00631, partly present)
1) D-Galacturonate <=> D-Tagaturonate (R01983, EC 5.3.1.12). Catalysed by glucuronate isomerase: uxaC.
2) D-Tagaturonate <=> D-Altronate. Reaction R02555.
3) D-Altronate <=> 2-Dehydro-3-deoxy-D-gluconate. D-Altronate <=> 2-Dehydro-3-deoxy-D-gluconate + H2O (R01540, EC 4.2.1.7). Catalysed by altronate dehydratase large subunit: LHA26_18955.
4) 2-Dehydro-3-deoxy-D-gluconate <=> 2-Dehydro-3-deoxy-6-phospho-D-gluconate. Reaction R01541 (LHA26_14635), as in step 4 of module M00061.
5) 2-Dehydro-3-deoxy-6-phospho-D-gluconate <=> Pyruvate + D-Glyceraldehyde 3-phosphate. Reaction R05605 (eda), as in step 5 of module M00061.

Adenine ribonucleotide degradation, AMP => Urate (module M00958, partly present)
1) AMP <=> IMP. Reaction R00181.
2) IMP <=> Inosine. Reaction R01126.
3) From the substrate of step 1: AMP <=> Adenosine. Reaction R00183.
4) Adenosine <=> Inosine. Adenosine + H2O <=> Inosine + Ammonia (R01560, EC 3.5.4.4). Catalysed by purine-nucleoside/S-methyl-5'-thioadenosine phosphorylase / adenosine deaminase: pgeF (LHA26_06380).
5) Inosine <=> Hypoxanthine. Inosine + Orthophosphate <=> Hypoxanthine + alpha-D-Ribose 1-phosphate (R01863, EC 2.4.2.1). Catalysed by purine-nucleoside/S-methyl-5'-thioadenosine phosphorylase / adenosine deaminase: pgeF.
6) Hypoxanthine <=> Xanthine. Hypoxanthine + NAD+ + H2O <=> Xanthine + NADH + H+ (R01768, EC 1.17.1.4). Catalysed by xanthine dehydrogenase YagR molybdenum-binding subunit: LHA26_05335, LHA26_06310, LHA26_16155, LHA26_17285, LHA26_18720; xanthine dehydrogenase YagS FAD-binding subunit: LHA26_05330, LHA26_06315, LHA26_17290, LHA26_18725; xanthine dehydrogenase YagT iron-sulfur-binding subunit: LHA26_06320, paoA (LHA26_17295).
7) Xanthine <=> Urate. Xanthine + NAD+ + H2O <=> Urate + NADH + H+ (R02103, EC 1.17.1.4). Catalysed by xanthine dehydrogenase YagR molybdenum-binding subunit: LHA26_05335, LHA26_06310, LHA26_16155, LHA26_17285, LHA26_18720; xanthine dehydrogenase YagS FAD-binding subunit: LHA26_05330, LHA26_06315, LHA26_17290, LHA26_18725; xanthine dehydrogenase YagT iron-sulfur-binding subunit: LHA26_06320, paoA.

Phenylalanine biosynthesis, chorismate => phenylpyruvate => phenylalanine (module M00024, partly present)
1) Chorismate <=> Prephenate (R01715, EC 5.4.99.5). Catalysed by chorismate mutase: LHA26_08520.
2) Prephenate <=> Phenylpyruvate. Prephenate <=> Phenylpyruvate + H2O + CO2 (R01373, EC 4.2.1.51). Catalysed by prephenate dehydratase: LHA26_12075.
3) Phenylpyruvate <=> L-Phenylalanine. L-Phenylalanine + 2-Oxoglutarate <=> Phenylpyruvate + L-Glutamate (R00694, EC 2.6.1.1, 2.6.1.9). Catalysed by aspartate aminotransferase: LHA26_06780; histidinol-phosphate aminotransferase: hisC.

CMP-KDO biosynthesis, ribulose-5P => CMP-KDO (module M00063, partly present)
1) D-Ribulose 5-phosphate <=> D-Arabinose 5-phosphate. D-Arabinose 5-phosphate <=> D-Ribulose 5-phosphate (R01530, EC 5.3.1.13). Catalysed by arabinose-5-phosphate isomerase: LHA26_13895.
2) D-Arabinose 5-phosphate <=> 3-Deoxy-D-manno-octulosonate 8-phosphate. 3-Deoxy-D-manno-octulosonate 8-phosphate + Orthophosphate <=> Phosphoenolpyruvate + D-Arabinose 5-phosphate + H2O (R03254, EC 2.5.1.55). Catalysed by 2-dehydro-3-deoxyphosphooctonate aldolase (KDO 8-P synthase): kdsA (LHA26_13900).
3) 3-Deoxy-D-manno-octulosonate 8-phosphate <=> 3-Deoxy-D-manno-octulosonate. Reaction R03350.
4) 3-Deoxy-D-manno-octulosonate <=> CMP-3-deoxy-D-manno-octulosonate. CTP + 3-Deoxy-D-manno-octulosonate <=> Diphosphate + CMP-3-deoxy-D-manno-octulosonate (R03351, EC 2.7.7.38). Catalysed by 3-deoxy-manno-octulosonate cytidylyltransferase (CMP-KDO synthetase): kdsB (LHA26_13890).

C1-unit interconversion, prokaryotes (module M00140, partly present)
1) Tetrahydrofolate <=> 5,10-Methylenetetrahydrofolate. 5,10-Methylenetetrahydrofolate + Glycine + H2O <=> Tetrahydrofolate + L-Serine (R00945, EC 2.1.2.1). Catalysed by glycine hydroxymethyltransferase: LHA26_13525.
2) 5,10-Methylenetetrahydrofolate <=> 5,10-Methenyltetrahydrofolate. 5,10-Methylenetetrahydrofolate + NADP+ <=> 5,10-Methenyltetrahydrofolate + NADPH (R01220, EC 1.5.1.5). Catalysed by methylenetetrahydrofolate dehydrogenase (NADP+) / methenyltetrahydrofolate cyclohydrolase: folD (LHA26_07045).
3) 5,10-Methenyltetrahydrofolate <=> 10-Formyltetrahydrofolate. 5,10-Methenyltetrahydrofolate + H2O <=> 10-Formyltetrahydrofolate + H+ (R01655, EC 3.5.4.9). Catalysed by methylenetetrahydrofolate dehydrogenase (NADP+) / methenyltetrahydrofolate cyclohydrolase: folD.
4) 10-Formyltetrahydrofolate <=> Tetrahydrofolate. Reaction R00943.

Pantothenate biosynthesis, valine/L-aspartate => pantothenate (module M00119, partly present)
1) L-Valine <=> 3-Methyl-2-oxobutanoic acid. Reaction R01214 (LHA26_10305), as in step 5 of module M00019.
2) 3-Methyl-2-oxobutanoic acid <=> 2-Dehydropantoate. 5,10-Methylenetetrahydrofolate + 3-Methyl-2-oxobutanoic acid + H2O <=> Tetrahydrofolate + 2-Dehydropantoate (R01226, EC 2.1.2.11). Catalysed by 3-methyl-2-oxobutanoate hydroxymethyltransferase: panB (LHA26_04045).
3) 2-Dehydropantoate <=> (R)-Pantoate. Reaction R02472.
4) New starting compound: L-Aspartate <=> beta-Alanine. Reaction R00489.
5) (R)-Pantoate + beta-Alanine <=> Pantothenate. ATP + (R)-Pantoate + beta-Alanine <=> AMP + Diphosphate + Pantothenate (R02473, EC 6.3.2.1). Catalysed by pantoate--beta-alanine ligase: panC (LHA26_10745).

Isoleucine biosynthesis, pyruvate => 2-oxobutanoate (module M00535, partly present)
1) Pyruvate <=> (R)-2-Methylmalate. Reaction R07399.
2) (R)-2-Methylmalate <=> 2-Methylmaleate. (R)-2-Methylmalate <=> 2-Methylmaleate + H2O (R03896, EC 4.2.1.35). Catalysed by 3-isopropylmalate/(R)-2-methylmalate dehydratase large subunit: leuC; 3-isopropylmalate/(R)-2-methylmalate dehydratase small subunit: leuD.
3) 2-Methylmaleate <=> D-erythro-3-Methylmalate. 2-Methylmaleate + H2O <=> D-erythro-3-Methylmalate (R03898, EC 4.2.1.35). Catalysed by 3-isopropylmalate/(R)-2-methylmalate dehydratase large subunit: leuC; 3-isopropylmalate/(R)-2-methylmalate dehydratase small subunit: leuD.
4) D-erythro-3-Methylmalate <=> 2-Oxobutanoate. 2-Oxobutanoate + CO2 + NADH + H+ <=> D-erythro-3-Methylmalate + NAD+ (R00994, EC 1.1.1.85). Catalysed by 3-isopropylmalate dehydrogenase: leuB.

dTDP-L-Rha biosynthesis, Glc-1P => dTDP-L-Rha (module M00793, partly present)
1) D-Glucose 1-phosphate <=> dTDP-glucose. dTTP + D-Glucose 1-phosphate <=> Diphosphate + dTDP-glucose (R02328, EC 2.7.7.24). Catalysed by glucose-1-phosphate thymidylyltransferase: rfbA (LHA26_13755).
2) dTDP-glucose <=> dTDP-4-oxo-6-deoxy-D-glucose. dTDP-glucose <=> dTDP-4-oxo-6-deoxy-D-glucose + H2O (R06513, EC 4.2.1.46). Catalysed by dTDP-glucose 4,6-dehydratase: rfbB (LHA26_13750).
3) dTDP-4-oxo-6-deoxy-D-glucose <=> dTDP-4-dehydro-beta-L-rhamnose. Reaction R06514.
4) dTDP-4-dehydro-beta-L-rhamnose <=> dTDP-L-rhamnose. dTDP-L-rhamnose + NADP+ <=> dTDP-4-dehydro-beta-L-rhamnose + NADPH + H+ (R02777, EC 1.1.1.133). Catalysed by dTDP-4-dehydrorhamnose reductase: LHA26_17685.

Arginine succinyltransferase pathway, arginine => glutamate (module M00879, partly present)
1) L-Arginine <=> N2-Succinyl-L-arginine. Succinyl-CoA + L-Arginine <=> CoA + N2-Succinyl-L-arginine (R00832, EC 2.3.1.109). Catalysed by arginine N-succinyltransferase: LHA26_12720.
2) N2-Succinyl-L-arginine <=> N2-Succinyl-L-ornithine. N2-Succinyl-L-arginine + 2 H2O <=> N2-Succinyl-L-ornithine + CO2 + 2 Ammonia (R04189, EC 3.5.3.23). Catalysed by succinylarginine dihydrolase: LHA26_12715.
3) N2-Succinyl-L-ornithine <=> N-Succinyl-L-glutamate 5-semialdehyde. Reaction R04217.
4) N-Succinyl-L-glutamate 5-semialdehyde <=> N-Succinyl-L-glutamate. N-Succinyl-L-glutamate 5-semialdehyde + NAD+ + H2O <=> N-Succinyl-L-glutamate + NADH + H+ (R05049, EC 1.2.1.71). Catalysed by succinylglutamic semialdehyde dehydrogenase: astD (LHA26_01155).
5) N-Succinyl-L-glutamate <=> L-Glutamate. Reaction R00411.

Hydroxyproline degradation, trans-4-hydroxy-L-proline => 2-oxoglutarate (module M00948, partly present)
1) Hydroxyproline <=> cis-4-Hydroxy-D-proline (R03296, EC 5.1.1.8). Catalysed by 4-hydroxyproline epimerase: LHA26_13080.
2) cis-4-Hydroxy-D-proline <=> 1-Pyrroline-4-hydroxy-2-carboxylate. Reaction R11428.
3) 1-Pyrroline-4-hydroxy-2-carboxylate <=> 2,5-Dioxopentanoate. 1-Pyrroline-4-hydroxy-2-carboxylate + H2O <=> 2,5-Dioxopentanoate + Ammonia (R02280, EC 3.5.4.22). Catalysed by 1-pyrroline-4-hydroxy-2-carboxylate deaminase: LHA26_13075.
4) 2,5-Dioxopentanoate <=> 2-Oxoglutarate. 2,5-Dioxopentanoate + NADP+ + H2O <=> 2-Oxoglutarate + NADPH + H+ (R00264, EC 1.2.1.26). Catalysed by 2,5-dioxopentanoate dehydrogenase: LHA26_11570.

Guanine ribonucleotide degradation, GMP => Urate (module M00959, partly present)
1) GMP <=> Guanosine. Reaction R01227.
2) Guanosine <=> Guanine. Guanosine + Orthophosphate <=> Guanine + alpha-D-Ribose 1-phosphate (R02147, EC 2.4.2.1). Catalysed by purine-nucleoside/S-methyl-5'-thioadenosine phosphorylase / adenosine deaminase: pgeF.
3) Guanine <=> Xanthine. Guanine + H2O <=> Xanthine + Ammonia (R01676, EC 3.5.4.3). Catalysed by guanine deaminase: guaD (LHA26_12245).
4) Xanthine <=> Urate. Reaction R02103 (LHA26_05335, LHA26_06310, LHA26_16155, LHA26_17285, LHA26_18720, LHA26_05330, LHA26_06315, LHA26_17290, LHA26_18725, LHA26_06320, paoA), as in step 7 of module M00958.

Thiamine salvage pathway, HMP/HET => TMP (module M00899, partly present)
1) 5-(2-Hydroxyethyl)-4-methylthiazole <=> 4-Methyl-5-(2-phosphooxyethyl)thiazole. Reaction R04448.
2) New starting compound: 4-Amino-5-hydroxymethyl-2-methylpyrimidine <=> 4-Amino-2-methyl-5-(phosphooxymethyl)pyrimidine. ATP + 4-Amino-5-hydroxymethyl-2-methylpyrimidine <=> ADP + 4-Amino-2-methyl-5-(phosphooxymethyl)pyrimidine (R03471, EC 2.7.1.49). Catalysed by hydroxymethylpyrimidine/phosphomethylpyrimidine kinase: thiD.
3) 4-Amino-2-methyl-5-(phosphooxymethyl)pyrimidine <=> 4-Amino-5-hydroxymethyl-2-methylpyrimidine diphosphate. Reaction R04509 (thiD), as in step 7 of module M00127.
4) 4-Amino-5-hydroxymethyl-2-methylpyrimidine diphosphate + 4-Methyl-5-(2-phosphooxyethyl)thiazole <=> Thiamin monophosphate. 4-Amino-5-hydroxymethyl-2-methylpyrimidine diphosphate + 4-Methyl-5-(2-phosphooxyethyl)thiazole <=> Diphosphate + Thiamin monophosphate (R03223, EC 2.5.1.3). Catalysed by thiamine-phosphate pyrophosphorylase: thiE.

UDP-MurNAc biosynthesis, anhMurNAc => UDP-MurNAc (module M00996, partly present)
1) 1,6-Anhydro-N-acetyl-beta-muramate <=> N-Acetylmuramic acid 6-phosphate. ATP + 1,6-Anhydro-N-acetyl-beta-muramate + H2O <=> ADP + N-Acetylmuramic acid 6-phosphate (R12755, EC 2.7.1.170). Catalysed by anhydro-N-acetylmuramic acid kinase: LHA26_00770.
2) N-Acetylmuramic acid 6-phosphate <=> N-Acetylmuramate. Reaction R11785.
3) N-Acetylmuramate <=> N-Acetylmuramic acid alpha-1-phosphate. N-Acetylmuramate + ATP <=> N-Acetylmuramic acid alpha-1-phosphate + ADP (R11024, EC 2.7.1.221). Catalysed by N-acetylmuramate 1-kinase: LHA26_15490.
4) N-Acetylmuramic acid alpha-1-phosphate <=> UDP-N-acetylmuramate. N-Acetylmuramic acid alpha-1-phosphate + UTP <=> UDP-N-acetylmuramate + Diphosphate (R11025, EC 2.7.7.99). Catalysed by N-acetyl-alpha-D-muramate 1-phosphate uridylyltransferase: LHA26_15485.

C10-C20 isoprenoid biosynthesis, bacteria (module M00364, partly present)
1) Dimethylallyl diphosphate + Isopentenyl diphosphate <=> Geranyl diphosphate. Dimethylallyl diphosphate + Isopentenyl diphosphate <=> Diphosphate + Geranyl diphosphate (R01658, EC 2.5.1.1). Catalysed by farnesyl diphosphate synthase: LHA26_00105.
2) Geranyl diphosphate + Isopentenyl diphosphate <=> trans,trans-Farnesyl diphosphate. Geranyl diphosphate + Isopentenyl diphosphate <=> Diphosphate + trans,trans-Farnesyl diphosphate (R02003, EC 2.5.1.10). Catalysed by farnesyl diphosphate synthase: LHA26_00105.
3) trans,trans-Farnesyl diphosphate + Isopentenyl diphosphate <=> Geranylgeranyl diphosphate. Reaction R02061.

Methionine degradation (module M00035, partly present)
1) L-Methionine <=> S-Adenosyl-L-methionine. Orthophosphate + Diphosphate + S-Adenosyl-L-methionine <=> ATP + L-Methionine + H2O (R00177, EC 2.5.1.6). Catalysed by S-adenosylmethionine synthetase: metK (LHA26_05195).
2) S-Adenosyl-L-methionine <=> S-Adenosyl-L-homocysteine. Reaction R04858.
3) S-Adenosyl-L-homocysteine <=> L-Homocysteine. S-Adenosyl-L-homocysteine + H2O <=> Adenosine + L-Homocysteine (R00192, EC 3.13.2.1). Catalysed by adenosylhomocysteinase: ahcY (LHA26_15505).
